Pyrimidine synthesis in Salmonella enterica subsp enterica serovar Newport str CVM 35199
Subsystem of AGORA2 Salmonella enterica subsp enterica serovar Newport str CVM 35199, a genome-scale metabolic model of Salmonella enterica subsp enterica serovar Newport str CVM 35199, version 2.01. It holds 23 reactions and 22 genes.

reaction | equation | compartment | EC | gene rule | PMID
Carbamoyl-Phosphate Synthase (Glutamine-Hydrolysing) | 2 ATP + L-glutamine + H2O + Bicarbonate → 2 ADP + Carbamoyl phosphate + L-glutamate + 2 H+ + phosphate | cytosol | 6.3.5.5 | 789643.3.4288_4.peg or 789643.3.4289_1.peg | -
aspartate carbamoyltransferase | L-aspartate + Carbamoyl phosphate → N-Carbamoyl-L-aspartate + H+ + phosphate | cytosol | 2.1.3.2 | 789643.3.3374_5.peg | -
Dihydroorotase | (S)-dihydroorotate + H2O ⇌ N-Carbamoyl-L-aspartate + H+ | cytosol | 3.5.2.3 | 789643.3.4163_6.peg | -
CTP Synthase (Glutamine) | ATP + L-glutamine + H2O + UTP → ADP + CTP + L-glutamate + 2 H+ + phosphate | cytosol | 6.3.4.2 | 789643.3.2091_19.peg | -
dihydoorotic acid dehydrogenase (quinone8) | (S)-dihydroorotate + Ubiquinone-8 → Orotate + Ubiquinol-8 | cytosol | 1.3.5.2 | 789643.3.2236_7.peg | -
Orotidine-5-phosphate pyrophosphate phosphoribosyltransferase | Orotate + 5-Phospho-alpha-D-ribose 1-diphosphate → Orotidine 5-phosphate + Diphosphate | cytosol | 2.4.2.10 | 789643.3.1170_13.peg | -
Orotidine-5-Phosphate Decarboxylase | H+ + Orotidine 5-phosphate → CO2 + UMP | cytosol | 4.1.1.23 | 789643.3.2846_14.peg | -
dihydroorotic acid (menaquinone-8) | (S)-dihydroorotate + Menaquinone 8 → Menaquinol 8 + Orotate | cytosol | 1.3.5.2 | 789643.3.2236_7.peg | -
Uridine Kinase (ATP:Uridine) | ATP + Uridine → ADP + H+ + UMP | cytosol | 2.7.1.213, 2.7.1.48 | SEEN199_RS27940 or WP_000132082.1 or (SEEN199_RS33870 or WP_000806780.1) | -
cytidine kinase (dCTP:Cytidine) | Cytidine + dCTP → CMP + dCDP + H+ | cytosol | 2.7.1.48 | SEEN199_RS27940 or (WP_000806780.1 or SEEN199_RS33870) | -
cytidine kinase (dUTP:Cytidine) | Cytidine + dUTP → CMP + dUDP + H+ | cytosol | 2.7.1.48 | SEEN199_RS27940 or (WP_000806780.1 or SEEN199_RS33870) | -
cytidine kinase (dATP:Cytidine) | Cytidine + dATP → CMP + dADP + H+ | cytosol | 2.7.1.48 | SEEN199_RS27940 or (WP_000806780.1 or SEEN199_RS33870) | -
cytidine kinase (dGTP:Cytidine) | Cytidine + dGTP → CMP + dGDP + H+ | cytosol | 2.7.1.48 | SEEN199_RS27940 or (WP_000806780.1 or SEEN199_RS33870) | -
cytidine kinase (dTTP:Cytidine) | Cytidine + dTTP → CMP + dTDP + H+ | cytosol | 2.7.1.48 | SEEN199_RS27940 or (SEEN199_RS33870 or WP_000806780.1) | -
uridine kinase (GTP:Uridine) | GTP + Uridine → GDP + H+ + UMP | cytosol | 2.7.1.48 | SEEN199_RS27940 or WP_000132082.1 or (SEEN199_RS33870 or WP_000806780.1) | -
uridine kinase (ITP:Uridine) | ITP(3-) + Uridine → H+ + IDP(3-) + UMP | cytosol | 2.7.1.48 | SEEN199_RS27940 or WP_000132082.1 or (WP_000806780.1 or SEEN199_RS33870) | -
uridine kinase (UTP:Uridine) | Uridine + UTP → H+ + UDP + UMP | cytosol | 2.7.1.48 | SEEN199_RS27940 or (SEEN199_RS33870 or WP_000806780.1) | -
uridine kinase (dCTP:Uridine) | dCTP + Uridine → dCDP + H+ + UMP | cytosol | 2.7.1.48 | SEEN199_RS27940 or (WP_000806780.1 or SEEN199_RS33870) | -
uridine kinase (dUTP:Uridine) | dUTP + Uridine → dUDP + H+ + UMP | cytosol | 2.7.1.48 | SEEN199_RS27940 or (SEEN199_RS33870 or WP_000806780.1) | -
uridine kinase (dATP:Uridine) | dATP + Uridine → dADP + H+ + UMP | cytosol | 2.7.1.48 | SEEN199_RS27940 or (SEEN199_RS33870 or WP_000806780.1) | -
uridine kinase (dGTP:Uridine) | dGTP + Uridine → dGDP + H+ + UMP | cytosol | 2.7.1.48 | SEEN199_RS27940 or (SEEN199_RS33870 or WP_000806780.1) | -
uridine kinase (dTTP:Uridine) | dTTP + Uridine → dTDP + H+ + UMP | cytosol | 2.7.1.48 | SEEN199_RS27940 or (WP_000806780.1 or SEEN199_RS33870) | -
yUMP synthetase | alpha-D-Ribose 5-phosphate + uracil ⇌ H2O + Pseudouridine 5-phosphate | cytosol | 4.2.1.70 | (SEEN199_RS30785 and SEEN199_RS32335) or ((SEEN199_RS43770 or WP_000846314.1) and SEEN199_RS28450 and SEEN199_RS44025 and SEEN199_RS37415 and SEEN199_RS44385 and (WP_000079130.1 or SEEN199_RS34590)) | -